Gut microbiome atlas model msp_0134: Reactions with no subsystem (part 1 of 3)
Organism: Megamonas funiformis == rupellensis (metagenomic species pangenome msp_0134)
565 reactions.

reaction | equation | compartment | EC | gene rule | PMID
rxn00106: Triphosphate phosphohydrolase | Phosphate + PPi → H2O + Triphosphate | cytosol | 3.6.1.25, 3.6.1.1 | - | -
rxn00104: ATP:polyphosphate phosphotransferase | ADP + H+ + Triphosphate → ATP + PPi | cytosol | 2.7.4.1 | - | -
rxn10052: adenylate kinase (Inorganic triphosphate) | AMP + H+ + Triphosphate ⇌ ADP + PPi | cytosol | 2.7.4.3 | - | -
rxn00142: S-Adenosyl-L-homocysteine aminohydrolase | NH3 + S-Inosyl-L-homocysteine → H2O + S-Adenosyl-homocysteine + H+ | cytosol | 3.5.4.28 | - | -
rxn02776: S-Adenosyl-L-methionine:uroporphyrin-III C-methyltransferase | 2 S-Adenosyl-L-methionine + 2 H+ + Uroporphyrin III ⇌ 2 S-Adenosyl-homocysteine + Sirohydrochlorin | cytosol | 2.1.1.107 | - | -
rxn04046: S-adenosyl-L-methionine:cobalt-factor-II C20-methyltransferase | S-Adenosyl-L-methionine + Cobalt-precorrin 2 ⇌ S-Adenosyl-homocysteine + H+ + Cobalt-precorrin 3 | cytosol | 2.1.1.151 | - | -
rxn04051: precorrin-6Y C5,15-methyltransferase (decarboxylating) | 2 S-Adenosyl-L-methionine + Cobalt-precorrin 6B ⇌ CO2 + 2 S-Adenosyl-homocysteine + H+ + Cobalt-precorrin 8 | cytosol | 2.1.1.132 | - | -
rxn09557: uroporphyrinogen methyltransferase | 2 S-Adenosyl-L-methionine + UroporphyrinogenIII ⇌ 2 S-Adenosyl-homocysteine + 4 H+ + Sirohydrochlorin | cytosol | 2.1.1.107 | - | -
rxn12221: sirohydrochlorin ferrochelatase | Fe2+ + Sirohydrochlorin ⇌ 2 H+ + Siroheme | cytosol | - | - | -
Biomass_Bacteria | 54.613 H2O + 59.98 ATP + 0.001787 NAD + 4.5e-05 NADH + 0.000335 NADPH + 0.000112 NADP + 0.000168 CoA + 0.01128 NH3 + 0.000223 FAD + 0.000223 Pyridoxal phosphate + 0.000223 S-Adenosyl-L-methionine + 0.000279 Acetyl-CoA + 0.2557 L-Glutamate + 0.000223 Heme + 0.003008 Mn2+ + 0.5953 Glycine + 0.003008 Zn2+ + 0.4991 L-Alanine + 0.2091 GTP + 0.3334 L-Lysine + 0.2342 L-Aspartate + 0.000223 GSH + 0.00376 Sulfate + 0.2874 L-Arginine + 0.1298 CTP + 0.2557 L-Glutamine + 0.2097 L-Serine + 0.000223 TPP + 0.003008 Cu2+ + 0.1493 L-Methionine + 0.1401 UTP + 0.004512 Ca2+ + 0.05523 L-Tryptophan + 0.18 L-Phenylalanine + 0.134 L-Tyrosine + 3.1e-05 Malonyl-CoA + 9.8e-05 Succinyl-CoA + 0.08899 L-Cysteine + 0.000223 Tetrahydrofolate + 0.004512 Cl- + 0.4378 L-Leucine + 0.02481 dATP + 0.03327 Putrescine + 0.0921 L-Histidine + 0.000223 5-10-Methylenetetrahydrofolate + 0.2148 L-Proline + 0.2342 L-Asparagine + 0.003008 Co2+ + 0.4119 L-Valine + 0.2465 L-Threonine + 0.000223 10-Formyltetrahydrofolate + 0.000223 Chorismate + 0.000223 Riboflavin + 0.02561 dGTP + 0.007519 Mg + 0.006744 Spermidine + 0.2823 L-Isoleucine + 0.000223 5-Methyltetrahydrofolate + 0.02561 dCTP + 0.02481 TTP + 0.000223 Siroheme + 5.5e-05 Bactoprenyl diphosphate + 0.006767 Fe2+ + 0.006767 fe3 + 0.001345 two linked disacharide tripeptide murein units (uncrosslinked, middle of chain) + 0.000605 two disacharide linked murein units, tripeptide crosslinked tetrapeptide (A2pm->D-ala) (middle of chain) + 0.005381 two linked disacharide tetrapeptide murein units (uncrosslinked, middle of chain) + 0.005448 two disacharide linked murein units, tetrapeptide corsslinked tetrapeptide (A2pm->D-ala) (middle of chain) + 0.000673 three disacharide linked murein units (tetrapeptide crosslinked tetrapeptide (A2pm->D-ala) & tetrapeptide corsslinked tetrapeptide (A2pm->D-ala)) (middle of chain) → 59.81 ADP + 58.8062 Phosphate + 0.7498 PPi + 59.81 H+ + Biomass | cytosol | - | - | -
rxn00144: 2,3-Diaminopropionate ammonia-lyase | H2O + H+ + 2,3-Diaminopropionate → 2 NH3 + Pyruvate | cytosol | 4.3.1.15 | - | -
rxn00950: Cystathionine L-homocysteine-lyase (deaminating) | H2O + Cystathionine ⇌ NH3 + Pyruvate + Homocysteine | cytosol | 4.4.1.8 | - | -
rxn02185: 2-Acetolactate pyruvate-lyase (carboxylating) | TPP + ALCTT ⇌ Pyruvate + 2-Hydroxyethyl-ThPP | cytosol | 2.2.1.6 | - | -
rxn02650: (2S)-2-{[1-(R)-carboxyethyl]amino}pentanoate dehydrogenase (NAD+, | NADH + Pyruvate + H+ + L-Norvaline → H2O + NAD + (2S)-2-{[1-(R)-Carboxyethyl]amino}pentanoate | cytosol | 1.5.1.28 | - | -
rxn05938 | CoA + Pyruvate + Oxidizedferredoxin → CO2 + Acetyl-CoA + H+ + Reducedferredoxin | cytosol | 1.2.7.1 | - | -
rxn01133: Acetyl-CoA:maltose O-acetyltransferase | Acetyl-CoA + Maltose → CoA + Acetyl-maltose | cytosol | 2.3.1.79 | - | -
rxn01379: Acetyl-CoA:kanamycin-B N6'-acetyltransferase | Acetyl-CoA + Bekanamycin → CoA + H+ + N6'-Acetylkanamycin-B | cytosol | 2.3.1.82 | - | -
rxn01998: dTDP-4-acetamido-4,6-dideoxy-D-glucose:2-oxoglutarate | CoA + 2-Oxoglutarate + H+ + dTDP-4-acetamido-4,6-dideoxy-D-glucose ⇌ Acetyl-CoA + L-Glutamate + dTDP-4-oxo-6-deoxy-D-glucose | cytosol | 2.6.1.33 | - | -
rxn02199: Acetyl-CoA:chloramphenicol O3-acetyltransferase | Acetyl-CoA + Chloramphenicol → CoA + Chloramphenicol 3-acetate | cytosol | 2.3.1.28 | - | -
rxn06190: Acyl-CoA:beta-D-galactoside 6-acetyltransferase | Acetyl-CoA + beta-D-Galactoside → CoA + 6-Acetyl-beta-D-galactoside | cytosol | 2.3.1.18 | - | -
rxn06673: Acetyl-CoA:carbon-dioxide ligase (ADP-forming) | Acetyl-CoA + Carboxybiotin-carboxyl-carrier protein → Malonyl-CoA + Holo-[carboxylase] | cytosol | 6.4.1.2 | - | -
rxn06672: biotin-carboxyl-carrier-protein:carbon-dioxide ligase (ADP-forming) | ATP + H2CO3 + Holo-[carboxylase] ⇌ ADP + Phosphate + H+ + Carboxybiotin-carboxyl-carrier protein | cytosol | 6.3.4.14 | - | -
rxn08607: D-glucose O-acetyltransferase | Acetyl-CoA + D-Glucose → CoA + 6-Acetyl-D-glucose | cytosol | 2.3.1.79 | - | -
rxn09265: Spermidine acetyltransferase (N8) | Acetyl-CoA + Spermidine → CoA + H+ + N8-Acetylspermidine | cytosol | 2.3.1.57 | - | -
rxn09949: Spermidine acetyltransferase (spermine) | 2 Acetyl-CoA + Spermine → 2 CoA + 2 H+ + N1,N12-Diacetylspermine | cytosol | 2.3.1.57 | - | -
rxn11984: Acetyl-CoA:histone acetyltransferase | Acetyl-CoA + Histone-L-lysine → CoA + Acetylhistone | cytosol | 2.3.1.48 | - | -
rxn14279: acetyl-CoA:phosphinothricin N-acetyltransferase | Acetyl-CoA + Phosphinothricin ⇌ CoA + N-Acetylphinothricin | cytosol | 2.3.1.183 | - | -
rxn01210: 10-Formyltetrahydrofolate:L-glutamate ligase (ADP-forming) | ATP + L-Glutamate + 10-Formyltetrahydrofolate → ADP + Phosphate + H+ + 10-Formyl-THF-L-glutamate | cytosol | 6.3.2.12, 6.3.2.17 | - | -
rxn06882: 10-Formyltetrahydrofolyl L-glutamate:L-glutamate gamma-ligase | ATP + L-Glutamate + 10-Formyl-THF-L-glutamate → ADP + Phosphate + H+ + 10-Formyl-THF-polyglutamate | cytosol | 6.3.2.17 | - | -
rxn02236: Aromatic-amino-acid:2-oxoglutarate aminotransferase | L-Glutamate + Aromatic oxo acid → 2-Oxoglutarate + 3 H+ + Aromatic amino acid | cytosol | 2.6.1.57 | - | -
rxn02339: 4-Hydroxy-L-glutamate:2-oxoglutarate aminotransferase | 2-Oxoglutarate + 4-Hydroxy-L-glutamate ⇌ L-Glutamate + 4-Hydroxy-2-oxoglutarate | cytosol | 2.6.1.23, 2.6.1.1 | - | -
rxn11943: D-Lysine:2-oxoglutarate aminotransferase | 2-Oxoglutarate + D-Lysine ⇌ L-Glutamate + 2-Oxo-6-aminocaproate | cytosol | 2.6.1.21 | - | -
rxn05939: 2-oxoglutarate synthase (rev) | CO2 + H+ + Succinyl-CoA + Reducedferredoxin ⇌ CoA + 2-Oxoglutarate + Oxidizedferredoxin | cytosol | 1.2.7.3 | - | -
rxn11732 | NADH + 2-Oxoglutarate + H+ → NAD + 2-Hydroxyglutarate | cytosol | 1.1.1.95 | - | -
rxn05937: Ferredoxin:NADP+ oxidoreductase | NADP + H+ + Reducedferredoxin ⇌ NADPH + Oxidizedferredoxin | cytosol | 1.18.1.2 | - | -
rxn05940: 2-oxobutanoate:ferredoxin 2-oxidoreductase (CoA-propionylating) | CoA + 2-Oxobutyrate + Oxidizedferredoxin ⇌ CO2 + H+ + Propionyl-CoA + Reducedferredoxin | cytosol | 1.2.7.1, 1.2.7.2 | - | -
rxn05902: Hydrogen-sulfide:ferredoxin oxidoreductase | 7 H+ + Sulfite + 3 Reducedferredoxin → 3 H2O + H2S + 3 Oxidizedferredoxin | cytosol | 1.8.7.1 | - | -
rxn11987: Hydrogen-sulfide:ferredoxin oxidoreductase | 3 H2O + Selenide + 6 Oxidizedferredoxin ⇌ 6 H+ + Selenite + 6 Reducedferredoxin | cytosol | 1.8.7.1 | - | -
rxn02570: Hydrogen selenide:NADP+ oxidoreductase | 4 NADPH + 2 H+ + Selenite → 3 H2O + 4 NADP + Selenide | cytosol | 1.8.1.2 | - | -
rxn03371: AMP,sulfite:(acceptor) oxidoreductase | AMP + Cytochrome c3+ + Selenite → 2 H+ + Cytochrome c2+ + Adenylylselenate | cytosol | 1.8.99.2 | - | -
rxn13994: AMP,sulfite:(acceptor) oxidoreductase | 2 Cytochrome c2+ + Adenylylselenate → AMP + 2 Cytochrome c3+ + Selenite | cytosol | 1.8.99.2 | - | -
rxn06418: Hydrogen selenide:NADP+ oxidoreductase | 3 NADP + 9 H+ + Selenite → 3 H2O + 3 NADPH + Selenide | cytosol | 1.8.1.2 | - | -
rxn06200: Phosphoenolpyruvate:protein-L-histidine N-pros-phosphotransferase | Pyruvate + H+ + Protein N-pros-phosphohistidine → Phosphoenolpyruvate + Protein histidine | cytosol | 2.7.3.9 | - | -
rxn00411: CTP:pyruvate O2-phosphotransferase | Phosphoenolpyruvate + CDP → Pyruvate + CTP | cytosol | 2.7.1.40 | - | -
rxn10951: PDH2 | CoA + Pyruvate + FMN + H+ → CO2 + Acetyl-CoA + FMNH2 | cytosol | 1.2.7.1 | - | -
rxn03533: cob(II)yrinic acid-a,c-diamide:FMN oxidoreductase | FMN + 2 H+ + 2 Cob(II)yrinate diamide ⇌ FMNH2 + 2 Cob(I)yrinate diamide | cytosol | 1.16.8.1 | - | -
rxn11007: TMDSf | 5-10-Methylenetetrahydrofolate + dUMP + FMNH2 ⇌ FMN + Tetrahydrofolate + dTMP | cytosol | 2.1.1.45 | - | -
rxn09498: glycine-cleavage system (lipoamide) irreversible, mitochondrial | Tetrahydrofolate + S-aminomethyldihydrolipoamide ⇌ NH3 + 5-10-Methylenetetrahydrofolate + Dihydrolipoamide | cytosol | 2.1.2.10 | - | -
rxn00909: 5-Methyltetrahyfrofolate:(acceptor) oxidoreductase | 5-10-Methylenetetrahydrofolate + FADH2 ⇌ FAD + 5-Methyltetrahydrofolate | cytosol | 1.5.1.20, 1.7.99.5 | - | -
rxn06459: 5,10-Methylenetetrahydrofolate:tRNA-UpsiC | 5-10-Methylenetetrahydrofolate + FADH2 + tRNA UpsiC → FAD + Tetrahydrofolate + tRNA TpsiC | cytosol | 2.1.1.74 | - | -
rxn01241: Dihydrolipoamide:NAD+ oxidoreductase | NAD + Dihydrolipoamide ⇌ NADH + H+ + Lipoamide | cytosol | 1.8.1.4 | - | -
rxn09499: glycine-cleavage complex (lipoamide), mitochondrial | Glycine + H+ + Lipoamide ⇌ CO2 + S-aminomethyldihydrolipoamide | cytosol | 1.4.4.2 | - | -
rxn90004 | Pyruvate + dCTP ⇌ Phosphoenolpyruvate + dCDP | cytosol | 2.7.1.40 | - | -
rxn00460: UTP:pyruvate O2-phosphotransferase | UDP + Phosphoenolpyruvate → Pyruvate + UTP | cytosol | 2.7.1.40 | - | -
rxn90005 | Pyruvate + TTP ⇌ Phosphoenolpyruvate + dTDP | cytosol | 2.7.1.40 | - | -
rxn00517: ITP:pyruvate O2-phosphotransferase | Phosphoenolpyruvate + IDP → Pyruvate + ITP | cytosol | 2.7.1.40 | - | -
rxn00518: ITP:D-hexose 6-phosphotransferase | D-Glucose + ITP → D-glucose-6-phosphate + IDP | cytosol | 2.7.1.1 | - | -
rxn00558: D-Glucose-6-phosphate ketol-isomerase | D-glucose-6-phosphate ⇌ D-fructose-6-phosphate | cytosol | 5.3.1.9 | - | -
rxn00546: D-Mannitol-1-phosphate:NAD+ 5-oxidoreductase | NAD + D-mannitol-1-phosphate ⇌ NADH + H+ + D-fructose-6-phosphate | cytosol | 1.1.1.17 | - | -
rxn00551: Pyrophosphate:D-fructose-6-phosphate 1-phosphotransferase | PPi + D-fructose-6-phosphate → Phosphate + H+ + D-fructose-1,6-bisphosphate | cytosol | 2.7.1.90 | - | -
rxn00554: CTP:D-fructose-6-phosphate 1-phosphotransferase | CTP + D-fructose-6-phosphate → CDP + D-fructose-1,6-bisphosphate | cytosol | 2.7.1.11 | - | -
rxn00556: UTP:D-fructose-6-phosphate 1-phosphotransferase | UTP + D-fructose-6-phosphate → UDP + D-fructose-1,6-bisphosphate | cytosol | 2.7.1.11 | - | -
rxn00557: ITP:D-fructose-6-phosphate 1-phosphotransferase | ITP + D-fructose-6-phosphate → IDP + D-fructose-1,6-bisphosphate | cytosol | 2.7.1.11 | - | -
rxn02043: ITP:D-hexose 6-phosphotransferase | ITP + D-Hexose ⇌ IDP + D-Hexose 6-phosphate | cytosol | 2.7.1.1 | - | -
rxn08067: adentylate kinase (ITP) | AMP + ITP ⇌ ADP + IDP | cytosol | 2.7.4.3 | - | -
rxn00559: D-Mannose-6-phosphate ketol-isomerase | D-mannose-6-phosphate ⇌ D-fructose-6-phosphate | cytosol | 5.3.1.8 | - | -
rxn00635: ITP:D-hexose 6-phosphotransferase | ITP + D-Fructose → D-fructose-6-phosphate + IDP | cytosol | 2.7.1.1 | - | -
rxn00976: ITP:D-hexose 6-phosphotransferase | ITP + D-Mannose → IDP + D-mannose-6-phosphate | cytosol | 2.7.1.1 | - | -
rxn01348: ITP:Sedoheptulose 7-phosphate 1-phosphotransferase | ITP + Sedoheptulose7-phosphate → IDP + Sedoheptulose 1,7-bisphosphate | cytosol | 2.7.1.11 | - | -
rxn01442: ITP:D-hexose 6-phosphotransferase | ITP + GLUM → IDP + D-Glucosamine phosphate | cytosol | 2.7.1.1 | - | -
rxn02059: ITP:D-hexose 6-phosphotransferase | ITP + Sorbitol → IDP + Sorbitol 6-phosphate | cytosol | 2.7.1.1 | - | -
rxn01347: UTP:Sedoheptulose 7-phosphate 1-phosphotransferase | UTP + Sedoheptulose7-phosphate → UDP + Sedoheptulose 1,7-bisphosphate | cytosol | 2.7.1.11 | - | -
rxn09486: UDP-N-acetylglucosamine diphosphorylase | UTP + N-Acetyl-D-glucosamine1-phosphate ⇌ PPi + UDP-N-acetyl-D-galactosamine | cytosol | 2.7.7.23 | - | -
rxn09340: UDP-N-acetyl-D-galactosamine pyrophosphohydrolase (periplasm) | H2O + UDP-N-acetyl-D-galactosamine → UMP + N-Acetyl-D-galactosamine 1-phosphate | cytosol | 3.6.1.45 | - | -
rxn03902: UDPMurAc(oyl-L-Ala-D-gamma-Glu-L-Lys-D-Ala-D-Ala):undecaprenyl- | Undecaprenylphosphate + UDP-N-acetylmuramoyl-L-alanyl-D-glutamyl-L-lysyl-D-alanyl-D-alanine ⇌ UMP + N-acetylmuramoyl-L-alanyl-D-glutamyl-L-lysyl-D-alanyl-D-alanine-diphosphoundecaprenol | cytosol | 2.7.8.13 | - | -
rxn03405: UDP-N-acetylglucosamine-N-acetylmuramyl-(pentapeptide)pyrophosphoryl-undecaprenol N-acetylglucosamine transferase | UDP-N-acetylglucosamine + N-acetylmuramoyl-L-alanyl-D-glutamyl-L-lysyl-D-alanyl-D-alanine-diphosphoundecaprenol ⇌ UDP + Undecaprenyl-diphospho-N-acetylmuramoyl-(N-acetylglucosamine)-L-alanyl-D-glutamyl-L-lysyl-D-alanyl-D-alanine | cytosol | 2.4.1.227 | - | -
rxn03406: Undecaprenyl-diphospho-N-acetylmuramoyl-(N-acetylglucosamine)- | ATP + NH3 + Undecaprenyl-diphospho-N-acetylmuramoyl-(N-acetylglucosamine)-L-alanyl-D-glutamyl-L-lysyl-D-alanyl-D-alanine → ADP + Phosphate + H+ + Undecaprenyl-diphospho-N-acetylmuramoyl-(N-acetylglucosamine)-L-alanyl-D-glutaminyl-L-lysyl-D-alanyl-D-alanine | cytosol | 6.3.1.2 | - | -
rxn01346: CTP:Sedoheptulose 7-phosphate 1-phosphotransferase | CTP + Sedoheptulose7-phosphate → CDP + Sedoheptulose 1,7-bisphosphate | cytosol | 2.7.1.11 | - | -
rxn08306: CDP-diacylglycerol synthetase (n-C12:0) | CTP + 1,2-didodecanoyl-sn-glycerol 3-phosphate ⇌ PPi + CDP-1,2-didodecanoylglycerol | cytosol | 2.7.7.41 | - | -
rxn09108: Phosphatidylglycerol synthase (n-C12:0) | Glycerol-3-phosphate + CDP-1,2-didodecanoylglycerol ⇌ CMP + Phosphatidylglycerophosphate didodecanoyl | cytosol | 2.7.8.5 | - | -
rxn09205: Phosphatidylserine syntase (n-C12:0) | L-Serine + CDP-1,2-didodecanoylglycerol → CMP + H+ + phosphatidylserine didodecanoyl | cytosol | 2.7.8.8 | - | -
rxn09197: Phosphatidylserine decarboxylase (n-C12:0) | 2 H+ + phosphatidylserine didodecanoyl ⇌ CO2 + phosphatidylethanolamine didodecanoyl | cytosol | 4.1.1.65 | - | -
rxn09130: Phospholipase A1 (phosphatidylethanolamine, n-C12:0) (periplasm) | H2O + phosphatidylethanolamine didodecanoyl → H+ + ddca + 2-Acyl-sn-glycero-3-phosphoethanolamine dodecanoyl | cytosol | 3.1.1.32 | - | -
rxn08449: fatty-acid-CoA ligase (dodecanoate transport via vectoral Co-A coupling) | ATP + CoA + H+ + ddca → PPi + AMP + Lauroyl-CoA | cytosol | 6.2.1.3 | - | -
rxn08838: Lysophospholipase L2 (2-acylglycerophosphoethanolamine, n-C12:0) | H2O + 2-Acyl-sn-glycero-3-phosphoethanolamine dodecanoyl → H+ + Glycerophosphoethanolamine + ddca | cytosol | 3.1.1.5 | - | -
rxn09151: Phospholipase A2 (phosphatidylethanolamine, n-C12:0) (periplasm) | H2O + phosphatidylethanolamine didodecanoyl → H+ + ddca + 1-Acyl-sn-glycero-3-phosphoethanolamine dodecanoyl | cytosol | 3.1.1.4 | - | -
rxn08803: Lysophospholipase L1 (2-acylglycerophosphoethanolamine, n-C12:0) (periplasm) | H2O + 1-Acyl-sn-glycero-3-phosphoethanolamine dodecanoyl → H+ + Glycerophosphoethanolamine + ddca | cytosol | 3.1.1.5 | - | -
rxn08307: CDP-diacylglycerol synthetase (n-C14:0) | CTP + 1,2-ditetradecanoyl-sn-glycerol 3-phosphate ⇌ PPi + CDP-1,2-ditetradecanoylglycerol | cytosol | 2.7.7.41 | - | -
rxn09109: Phosphatidylglycerol synthase (n-C14:0) | Glycerol-3-phosphate + CDP-1,2-ditetradecanoylglycerol ⇌ CMP + Phosphatidylglycerophosphate ditetradecanoyl | cytosol | 2.7.8.5 | - | -
rxn09206: Phosphatidylserine syntase (n-C14:0) | L-Serine + CDP-1,2-ditetradecanoylglycerol → CMP + H+ + phosphatidylserine ditetradecanoyl | cytosol | 2.7.8.8 | - | -
rxn09198: Phosphatidylserine decarboxylase (n-C14:0) | 2 H+ + phosphatidylserine ditetradecanoyl ⇌ CO2 + phosphatidylethanolamine ditetradecanoyl | cytosol | 4.1.1.65 | - | -
rxn09131: Phospholipase A1 (phosphatidylethanolamine, n-C14:0) (periplasm) | H2O + phosphatidylethanolamine ditetradecanoyl → H+ + Myristic acid + 2-Acyl-sn-glycero-3-phosphoethanolamine tetradecanoyl | cytosol | 3.1.1.32 | - | -
rxn08839: Lysophospholipase L2 (2-acylglycerophosphoethanolamine, n-C14:0) | H2O + 2-Acyl-sn-glycero-3-phosphoethanolamine tetradecanoyl → H+ + Glycerophosphoethanolamine + Myristic acid | cytosol | 3.1.1.5 | - | -
rxn09152: Phospholipase A2 (phosphatidylethanolamine, n-C14:0) (periplasm) | H2O + phosphatidylethanolamine ditetradecanoyl → H+ + Myristic acid + 1-Acyl-sn-glycero-3-phosphoethanolamine tetradecanoyl | cytosol | 3.1.1.4 | - | -
rxn08804: Lysophospholipase L1 (2-acylglycerophosphoethanolamine, n-C14:0) (periplasm) | H2O + 1-Acyl-sn-glycero-3-phosphoethanolamine tetradecanoyl → H+ + Glycerophosphoethanolamine + Myristic acid | cytosol | 3.1.1.5 | - | -
rxn08308: CDP-diacylglycerol synthetase (n-C14:1) | CTP + 1,2-ditetradec-7-enoyl-sn-glycerol 3-phosphate ⇌ PPi + CDP-1,2-ditetradec-7-enoylglycerol | cytosol | 2.7.7.41 | - | -
rxn09110: Phosphatidylglycerol synthase (n-C14:1) | Glycerol-3-phosphate + CDP-1,2-ditetradec-7-enoylglycerol ⇌ CMP + Phosphatidylglycerophosphate ditetradec-7-enoyl | cytosol | 2.7.8.5 | - | -
rxn09207: Phosphatidylserine syntase (n-C14:1) | L-Serine + CDP-1,2-ditetradec-7-enoylglycerol → CMP + H+ + phosphatidylserine ditetradec-7-enoyl | cytosol | 2.7.8.8 | - | -
rxn09199: Phosphatidylserine decarboxylase (n-C14:1) | 2 H+ + phosphatidylserine ditetradec-7-enoyl ⇌ CO2 + phosphatidylethanolamine ditetradec-7-enoyl | cytosol | 4.1.1.65 | - | -
rxn09132: Phospholipase A1 (phosphatidylethanolamine, n-C14:1) (periplasm) | H2O + phosphatidylethanolamine ditetradec-7-enoyl → H+ + tetradecenoate + 2-Acyl-sn-glycero-3-phosphoethanolamine tetradec-7-enoyl | cytosol | 3.1.1.32 | - | -
rxn08451: fatty-acid-CoA ligase (tetradecenoate transport via vectoral Co-A coupling) | ATP + CoA + H+ + tetradecenoate → PPi + AMP + Tetradecenoyl-CoA | cytosol | 6.2.1.3 | - | -
rxn08840: Lysophospholipase L2 (2-acylglycerophosphoethanolamine, n-C14:1) | H2O + 2-Acyl-sn-glycero-3-phosphoethanolamine tetradec-7-enoyl → H+ + Glycerophosphoethanolamine + tetradecenoate | cytosol | 3.1.1.5 | - | -
rxn09153: Phospholipase A2 (phosphatidylethanolamine, n-C14:1) (periplasm) | H2O + phosphatidylethanolamine ditetradec-7-enoyl → H+ + tetradecenoate + 1-Acyl-sn-glycero-3-phosphoethanolamine tetradec-7-enoyl | cytosol | 3.1.1.4 | - | -
rxn08805: Lysophospholipase L1 (2-acylglycerophosphoethanolamine, n-C14:1) (periplasm) | H2O + 1-Acyl-sn-glycero-3-phosphoethanolamine tetradec-7-enoyl → H+ + Glycerophosphoethanolamine + tetradecenoate | cytosol | 3.1.1.5 | - | -
rxn08309: CDP-diacylglycerol synthetase (n-C16:0) | CTP + 1,2-dihexadecanoyl-sn-glycerol 3-phosphate ⇌ PPi + CDP-1,2-dihexadecanoylglycerol | cytosol | 2.7.7.41 | - | -
rxn09111: Phosphatidylglycerol synthase (n-C16:0) | Glycerol-3-phosphate + CDP-1,2-dihexadecanoylglycerol → CMP + Phosphatidylglycerophosphate dihexadecanoyl | cytosol | 2.7.8.5 | - | -
rxn09208: Phosphatidylserine syntase (n-C16:0) | L-Serine + CDP-1,2-dihexadecanoylglycerol → CMP + H+ + phosphatidylserine dihexadecanoyl | cytosol | 2.7.8.8 | - | -
rxn09200: Phosphatidylserine decarboxylase (n-C16:0) | 2 H+ + phosphatidylserine dihexadecanoyl ⇌ CO2 + phosphatidylethanolamine dihexadecanoyl | cytosol | 4.1.1.65 | - | -
rxn09133: Phospholipase A1 (phosphatidylethanolamine, n-C16:0) (periplasm) | H2O + phosphatidylethanolamine dihexadecanoyl → H+ + Palmitate + 2-Acyl-sn-glycero-3-phosphoethanolamine (n-C16:0) | cytosol | 3.1.1.32 | - | -
rxn08841: Lysophospholipase L2 (2-acylglycerophosphoethanolamine, n-C16:0) | H2O + 2-Acyl-sn-glycero-3-phosphoethanolamine (n-C16:0) → H+ + Palmitate + Glycerophosphoethanolamine | cytosol | 3.1.1.5 | - | -
rxn09154: Phospholipase A2 (phosphatidylethanolamine, n-C16:0) (periplasm) | H2O + phosphatidylethanolamine dihexadecanoyl → H+ + Palmitate + 1-Acyl-sn-glycero-3-phosphoethanolamine hexadecanoyl | cytosol | 3.1.1.4 | - | -
rxn08806: Lysophospholipase L1 (2-acylglycerophosphoethanolamine, n-C16:0) (periplasm) | H2O + 1-Acyl-sn-glycero-3-phosphoethanolamine hexadecanoyl → H+ + Palmitate + Glycerophosphoethanolamine | cytosol | 3.1.1.5 | - | -
rxn08310: CDP-diacylglycerol synthetase (n-C16:1) | CTP + 1,2-dihexadec-9-enoyl-sn-glycerol 3-phosphate ⇌ PPi + CDP-1,2-dihexadec-9-enoylglycerol | cytosol | 2.7.7.41 | - | -
rxn09112: Phosphatidylglycerol synthase (n-C16:1) | Glycerol-3-phosphate + CDP-1,2-dihexadec-9-enoylglycerol ⇌ CMP + Phosphatidylglycerophosphate dihexadec-9-enoyl | cytosol | 2.7.8.5 | - | -
rxn09209: Phosphatidylserine syntase (n-C16:1) | L-Serine + CDP-1,2-dihexadec-9-enoylglycerol → CMP + H+ + phosphatidylserine dihexadec-9-enoyl | cytosol | 2.7.8.8 | - | -
rxn09201: Phosphatidylserine decarboxylase (n-C16:1) | 2 H+ + phosphatidylserine dihexadec-9-enoyl ⇌ CO2 + phosphatidylethanolamine dihexadec-9enoyl | cytosol | 4.1.1.65 | - | -
rxn08206: cyclopropane fatty acid synthase (Phosphatidylethanolamine, n-C16:0) | 2 S-Adenosyl-L-methionine + phosphatidylethanolamine dihexadec-9enoyl → 2 S-Adenosyl-homocysteine + 3 H+ + cyclopropane phosphatidylethanolamine dihexadec-9,10-cyclo-anoyl | cytosol | 2.1.1.79 | - | -
rxn09134: Phospholipase A1 (phosphatidylethanolamine, n-C16:1) (periplasm) | H2O + phosphatidylethanolamine dihexadec-9enoyl → H+ + hexadecenoate + 2-Acyl-sn-glycero-3-phosphoethanolamine hexadec-9-enoyl | cytosol | 3.1.1.32 | - | -
rxn08453: fatty-acid-CoA ligase (hexadecenoate transport via vectoral Co-A coupling) | ATP + CoA + H+ + hexadecenoate → PPi + AMP + Hexadecenoyl-CoA | cytosol | 6.2.1.3 | - | -
rxn08842: Lysophospholipase L2 (2-acylglycerophosphoethanolamine, n-C16:1) | H2O + 2-Acyl-sn-glycero-3-phosphoethanolamine hexadec-9-enoyl → H+ + Glycerophosphoethanolamine + hexadecenoate | cytosol | 3.1.1.5 | - | -
rxn09155: Phospholipase A2 (phosphatidylethanolamine, n-C16:1) (periplasm) | H2O + phosphatidylethanolamine dihexadec-9enoyl → H+ + hexadecenoate + 1-Acyl-sn-glycero-3-phosphoethanolamine hexadec-9-enoyl | cytosol | 3.1.1.4 | - | -
rxn08807: Lysophospholipase L1 (2-acylglycerophosphoethanolamine, n-C16:1) (periplasm) | H2O + 1-Acyl-sn-glycero-3-phosphoethanolamine hexadec-9-enoyl → H+ + Glycerophosphoethanolamine + hexadecenoate | cytosol | 3.1.1.5 | - | -
rxn08311: CDP-diacylglycerol synthetase (n-C18:0) | CTP + 1,2-dioctadecanoyl-sn-glycerol 3-phosphate ⇌ PPi + CDP-1,2-dioctadecanoylglycerol | cytosol | 2.7.7.41 | - | -
rxn09113: Phosphatidylglycerol synthase (n-C18:0) | Glycerol-3-phosphate + CDP-1,2-dioctadecanoylglycerol ⇌ CMP + Phosphatidylglycerophosphate dioctadecanoyl | cytosol | 2.7.8.5 | - | -
rxn09210: Phosphatidylserine syntase (n-C18:0) | L-Serine + CDP-1,2-dioctadecanoylglycerol → CMP + H+ + phosphatidylserine dioctadecanoyl | cytosol | 2.7.8.8 | - | -
rxn09202: Phosphatidylserine decarboxylase (n-C18:0) | 2 H+ + phosphatidylserine dioctadecanoyl ⇌ CO2 + phosphatidylethanolamine dioctadecanoyl | cytosol | 4.1.1.65 | - | -
rxn09135: Phospholipase A1 (phosphatidylethanolamine, n-C18:0) (periplasm) | H2O + phosphatidylethanolamine dioctadecanoyl → H+ + ocdca + 2-Acyl-sn-glycero-3-phosphoethanolamine (n-C18:0) | cytosol | 3.1.1.32 | - | -
rxn08454: fatty-acid-CoA ligase (octadecanoate transport via vectoral Co-A coupling) | ATP + CoA + H+ + ocdca → PPi + AMP + strcoa | cytosol | 6.2.1.3 | - | -
rxn05269: G3POA_BS | Glycerol-3-phosphate + 0.1 Palmitoyl-CoA + 0.03 strcoa + 0.03 Myristoyl-CoA + 0.07 fa11coa + 0.17 fa12coa + 0.01 fa1coa + 0.2 fa3coa + 0.34 fa4coa + 0.05 fa6coa ⇌ CoA + 0.01 1ag3p_BS | cytosol | 2.3.1.15 | - | -
rxn10410: glycerol-3-phosphate O-acyltransferase | Glycerol-3-phosphate + 0.1 Palmitoyl-CoA + 0.03 strcoa + 0.03 Myristoyl-CoA + 0.07 Iso-C17:0 CoA + 0.17 Anteiso-C17:0 CoA + 0.01 Iso-C14:0 CoA + 0.2 Iso-C15:0 CoA + 0.34 Anteiso-C15:0 CoA + 0.05 Iso-C16:0 CoA ⇌ CoA + 0.01 1ag3p_BS | cytosol | 2.3.1.15 | - | -
rxn10213: stearoyl-1-acylglycerol-3-phosphate O-acyltransferase | strcoa + 1-octadecanoyl-sn-glycerol 3-phosphate → CoA + 1,2-dioctadecanoyl-sn-glycerol 3-phosphate | cytosol | 2.3.1.51 | - | -
rxn09128: Phospholipase A1 (phosphatidate, n-C18:0) (periplasm) | H2O + 1,2-dioctadecanoyl-sn-glycerol 3-phosphate → H+ + ocdca + 2-octadecanoyl-sn-glycerol 3-phosphate | cytosol | 3.1.1.32 | - | -
rxn09156: Phospholipase A2 (phosphatidylethanolamine, n-C18:0) (periplasm) | H2O + phosphatidylethanolamine dioctadecanoyl ⇌ 3 H+ + ocdca + L-2-Lysophosphatidylethanolamine | cytosol | 3.1.1.4 | - | -
rxn08808: Lysophospholipase L1 (2-acylglycerophosphoethanolamine, n-C18:0) (periplasm) | H2O + H+ + L-2-Lysophosphatidylethanolamine → Glycerophosphoethanolamine + ocdca | cytosol | 3.1.1.5 | - | -
rxn08809: Lysophospholipase L1 (2-acylglycerophosphoethanolamine, n-C18:1) (periplasm) | H2O + L-2-Lysophosphatidylethanolamine → H+ + Glycerophosphoethanolamine + octadecenoate | cytosol | 3.1.1.5 | - | -
rxn08455: fatty-acid-CoA ligase (octadecenoate transport via vectoral Co-A coupling) | ATP + CoA + H+ + octadecenoate → PPi + AMP + Octadecenoyl-CoA | cytosol | 6.2.1.3 | - | -
rxn08822: Lysophospholipase L2 (2-acylglycerophosphotidate, n-C18:0) | H2O + 2-octadecanoyl-sn-glycerol 3-phosphate → H+ + Glycerol-3-phosphate + ocdca | cytosol | 3.1.1.5 | - | -
rxn08546: glycerol-3-phosphate acyltransferase (C12:0) | Glycerol-3-phosphate + Dodecanoyl-ACP → ACP + 1-dodecanoyl-sn-glycerol 3-phosphate | cytosol | 2.3.1.15 | - | -
rxn05457: tetradecanoyl-ACP:[acyl-carrier-protein] transferase | CoA + Myristoyl-ACP ⇌ Myristoyl-CoA + ACP | cytosol | 2.3.1.1 | - | -
rxn10203: myristoyl-glycerol-3-phosphate O-acyltransferase | Glycerol-3-phosphate + Myristoyl-CoA → CoA + 1-tetradecanoyl-sn-glycerol 3-phosphate | cytosol | 2.3.1.15 | - | -
rxn08084: 1-tetradecanoyl-sn-glycerol 3-phosphate O-acyltransferase (n-C14:0) | Myristoyl-ACP + 1-tetradecanoyl-sn-glycerol 3-phosphate → ACP + 1,2-ditetradecanoyl-sn-glycerol 3-phosphate | cytosol | 2.3.1.51 | - | -
rxn08085: 1-tetradec-7-enoyl-sn-glycerol 3-phosphate O-acyltransferase (n-C14:1) | Tetradecenoyl-ACP + 1-tetradec-7-enoyl-sn-glycerol 3-phosphate ⇌ ACP + 1,2-ditetradec-7-enoyl-sn-glycerol 3-phosphate | cytosol | 2.3.1.51 | - | -
rxn08089: 1-octadec-7-enoyl-sn-glycerol 3-phosphate O-acyltransferase (n-C18:1) | Octadecenoyl-ACP + 1-octadec-11-enoyl-sn-glycerol 3-phosphate ⇌ ACP + 1,2-dioctadec-11-enoyl-sn-glycerol 3-phosphate | cytosol | 2.3.1.51 | - | -
rxn08548: glycerol-3-phosphate acyltransferase (C14:1) | Glycerol-3-phosphate + Tetradecenoyl-ACP ⇌ ACP + 1-tetradec-7-enoyl-sn-glycerol 3-phosphate | cytosol | 2.3.1.15 | - | -
rxn08552: glycerol-3-phosphate acyltransferase (C18:1) | Glycerol-3-phosphate + Octadecenoyl-ACP ⇌ ACP + 1-octadec-11-enoyl-sn-glycerol 3-phosphate | cytosol | 2.3.1.15 | - | -
rxn12757: 3-Hydroxyacyl ACP:CoA Transacylase | CoA + D-3-Hydroxyhexanoyl-[acp] ⇌ ACP + (R)-Hydroxyhexanoyl-CoA | cytosol | - | - | -
rxn12770: (3R)-3-Hydroxyacyl-CoA:NADP+ oxidoreductase | NADPH + H+ + 3-Oxohexanoyl-CoA ⇌ NADP + (R)-Hydroxyhexanoyl-CoA | cytosol | 1.1.1.36 | - | -
rxn08802: Lysophospholipase L1 (2-acylglycerophosphotidate, n-C18:1) (periplasm) | H2O + 1-octadec-11-enoyl-sn-glycerol 3-phosphate → H+ + Glycerol-3-phosphate + octadecenoate | cytosol | 3.1.1.5 | - | -
rxn08547: glycerol-3-phosphate acyltransferase (C14:0) | Glycerol-3-phosphate + Myristoyl-ACP → ACP + 1-tetradecanoyl-sn-glycerol 3-phosphate | cytosol | 2.3.1.15 | - | -
rxn08797: Lysophospholipase L1 (2-acylglycerophosphotidate, n-C14:0) (periplasm) | H2O + 1-tetradecanoyl-sn-glycerol 3-phosphate → H+ + Glycerol-3-phosphate + Myristic acid | cytosol | 3.1.1.5 | - | -
rxn08549: glycerol-3-phosphate acyltransferase (C16:0) | Glycerol-3-phosphate + Palmitoyl-ACP → ACP + 1-hexadecanoyl-sn-glycerol 3-phosphate | cytosol | 2.3.1.15 | - | -
rxn08086: 1-hexadecanoyl-sn-glycerol 3-phosphate O-acyltransferase (n-C16:0) | Palmitoyl-ACP + 1-hexadecanoyl-sn-glycerol 3-phosphate → ACP + 1,2-dihexadecanoyl-sn-glycerol 3-phosphate | cytosol | 2.3.1.51 | - | -
rxn09126: Phospholipase A1 (phosphatidate, n-C16:0) (periplasm) | H2O + 1,2-dihexadecanoyl-sn-glycerol 3-phosphate → H+ + Palmitate + 2-hexadecanoyl-sn-glycerol 3-phosphate | cytosol | 3.1.1.32 | - | -
rxn08820: Lysophospholipase L2 (2-acylglycerophosphotidate, n-C16:0) | H2O + 2-hexadecanoyl-sn-glycerol 3-phosphate → H+ + Glycerol-3-phosphate + Palmitate | cytosol | 3.1.1.5 | - | -
rxn08550: glycerol-3-phosphate acyltransferase (C16:1) | Glycerol-3-phosphate + Hexadecenoyl-ACP → ACP + 1-hexadec-9-enoyl-sn-glycerol 3-phosphate | cytosol | 2.3.1.15 | - | -
rxn08087: 1-hexadec-7-enoyl-sn-glycerol 3-phosphate O-acyltransferase (n-C16:1) | Hexadecenoyl-ACP + 1-hexadec-9-enoyl-sn-glycerol 3-phosphate → ACP + 1,2-dihexadec-9-enoyl-sn-glycerol 3-phosphate | cytosol | 2.3.1.51 | - | -
rxn09127: Phospholipase A1 (phosphatidate, n-C16:1) (periplasm) | H2O + 1,2-dihexadec-9-enoyl-sn-glycerol 3-phosphate → H+ + hexadecenoate + 2-hexadec-9-enoyl-sn-glycerol 3-phosphate | cytosol | 3.1.1.32 | - | -
rxn08821: Lysophospholipase L2 (2-acylglycerophosphotidate, n-C16:1) | H2O + 2-hexadec-9-enoyl-sn-glycerol 3-phosphate → H+ + Glycerol-3-phosphate + hexadecenoate | cytosol | 3.1.1.5 | - | -
rxn08551: glycerol-3-phosphate acyltransferase (C18:0) | Glycerol-3-phosphate + Octadecanoyl-ACP → ACP + 1-octadecanoyl-sn-glycerol 3-phosphate | cytosol | 2.3.1.15 | - | -
rxn08088: 1-octadecanoyl-sn-glycerol 3-phosphate O-acyltransferase (n-C18:0) | Octadecanoyl-ACP + 1-octadecanoyl-sn-glycerol 3-phosphate → ACP + 1,2-dioctadecanoyl-sn-glycerol 3-phosphate | cytosol | 2.3.1.51 | - | -
rxn09149: Phospholipase A2 (phosphatidate, n-C18:0) (periplasm) | H2O + 1,2-dioctadecanoyl-sn-glycerol 3-phosphate → H+ + ocdca + 1-octadecanoyl-sn-glycerol 3-phosphate | cytosol | 3.1.1.4 | - | -
rxn08801: Lysophospholipase L1 (2-acylglycerophosphotidate, n-C18:0) (periplasm) | H2O + 1-octadecanoyl-sn-glycerol 3-phosphate → H+ + Glycerol-3-phosphate + ocdca | cytosol | 3.1.1.5 | - | -
rxn09114: Phosphatidylglycerol synthase (n-C18:1) | Glycerol-3-phosphate + CDP-1,2-dioctadec-11-enoylglycerol ⇌ CMP + Phosphatidylglycerophosphate dioctadec-11-enoyl | cytosol | 2.7.8.5 | - | -
rxn10202: palmitoyl-glycerol-3-phosphate O-acyltransferase | Glycerol-3-phosphate + Palmitoyl-CoA → CoA + 1-hexadecanoyl-sn-glycerol 3-phosphate | cytosol | 2.3.1.15 | - | -
rxn08799: Lysophospholipase L1 (2-acylglycerophosphotidate, n-C16:0) (periplasm) | H2O + 1-hexadecanoyl-sn-glycerol 3-phosphate → H+ + Glycerol-3-phosphate + Palmitate | cytosol | 3.1.1.5 | - | -
rxn10205: isoheptadecanoyl-glycerol-3-phosphate O-acyltransferase | Glycerol-3-phosphate + fa11coa → CoA + 1-isoheptadecanoyl-sn-glycerol 3-phosphate | cytosol | 2.3.1.15 | - | -
rxn10214: isoheptadecanoyl-1-acylglycerol-3-phosphate O-acyltransferase | fa11coa + 1-isoheptadecanoyl-sn-glycerol 3-phosphate → CoA + 1,2-diisoheptadecanoyl-sn-glycerol 3-phosphate | cytosol | 2.3.1.51 | - | -
rxn10220: isoheptadecanoyl-phosphatidate cytidylyltransferase | CTP + 1,2-diisoheptadecanoyl-sn-glycerol 3-phosphate ⇌ PPi + CDP-1,2-diisoheptadecanoylglycerol | cytosol | 2.7.7.41 | - | -
rxn10226: isoheptadecanoyl-CDPdiacylglycerol-serine O-phosphatidyltransferase | L-Serine + CDP-1,2-diisoheptadecanoylglycerol → CMP + H+ + Diisoheptadecanoylphosphatidylserine | cytosol | 2.7.8.8 | - | -
rxn10259: isoheptadecanoyl-CDPdiacylglycerol:sn-glycerol-3-phosphate 3-phosphatidyltransferase | Glycerol-3-phosphate + CDP-1,2-diisoheptadecanoylglycerol → CMP + Diisoheptadecanoylphosphatidylglycerophosphate | cytosol | 2.7.8.5 | - | -
rxn10206: anteisoheptadecanoyl-glycerol-3-phosphate O-acyltransferase | Glycerol-3-phosphate + fa12coa → CoA + 1-anteisoheptadecanoyl-sn-glycerol 3-phosphate | cytosol | 2.3.1.15 | - | -
rxn10215: anteisoheptadecanoyl-1-acylglycerol-3-phosphate O-acyltransferase | fa12coa + 1-anteisoheptadecanoyl-sn-glycerol 3-phosphate → CoA + 1,2-dianteisoheptadecanoyl-sn-glycerol 3-phosphate | cytosol | 2.3.1.51 | - | -
rxn10221: anteisoheptadecanoyl-phosphatidate cytidylyltransferase | CTP + 1,2-dianteisoheptadecanoyl-sn-glycerol 3-phosphate ⇌ PPi + CDP-1,2-dianteisoheptadecanoylglycerol | cytosol | 2.7.7.41 | - | -
rxn10227: anteisoheptadecanoyl-CDPdiacylglycerol-serine O-phosphatidyltransferase | L-Serine + CDP-1,2-dianteisoheptadecanoylglycerol → CMP + H+ + Dianteisoheptadecanoylphosphatidylserine | cytosol | 2.7.8.8 | - | -
rxn10260: anteisoheptadecanoyl-CDPdiacylglycerol:sn-glycerol-3-phosphate 3-phosphatidyltransferase | Glycerol-3-phosphate + CDP-1,2-dianteisoheptadecanoylglycerol → CMP + Dianteisoheptadecanoylphosphatidylglycerophosphate | cytosol | 2.7.8.5 | - | -
rxn10207: isotetradecanoyl-glycerol-3-phosphate O-acyltransferase | Glycerol-3-phosphate + fa1coa → CoA + 1-isotetradecanoyl-sn-glycerol 3-phosphate | cytosol | 2.3.1.15 | - | -
rxn10216: isotetradecanoyl-1-acylglycerol-3-phosphate O-acyltransferase | fa1coa + 1-isotetradecanoyl-sn-glycerol 3-phosphate → CoA + 1,2-diisotetradecanoyl-sn-glycerol 3-phosphate | cytosol | 2.3.1.51 | - | -